Glyoxylate Metabolism in an organism or community that the file does not name
Subsystem of 892 (emmaatlls/git_repository_emma), a genome-scale metabolic model of an organism or community that the file does not name. It holds 4 reactions and 8 genes.
The model file names no subsystems; reactions are grouped by the subsystem or pathway that their identifiers have in BiGG, VMH, KEGG or MetaCyc, so a group may be only a fragment of its pathway.

1. 4HGLSD, EC 1.2.1.88
   L 4 Hydroxyglutamate semialdehyde + H2O + NAD+ ⇌ L erythro 4 Hydroxyglutamate + 2 H+ + NADH  (cytosol)
   Rhea 31243, 31244; KEGG R05051; MetaNetX MNXR95015

2. Glyoxalate carboligase (GLXCL), EC 4.1.1.47
   2 Glyoxylate + H+ → 2-Hydroxy-3-oxopropanoate + CO2  (cytosol)
   Genes: OIDAAP_02612
   Rhea 10136, 10137; KEGG R00013; MetaNetX MNXR100303

3. Glycolate dehydrogenase (NAD) (GLYCLTDx), EC 1.1.1.26, 1.1.1.29, 1.1.1.79
   Glyoxylate + H+ + NADH → Glycolate + NAD+  (cytosol)
   Genes: OIDAAP_01573 or OIDAAP_02254 or OIDAAP_02858 or OIDAAP_03923 or OIDAAP_03935 or OIDAAP_05933
   Rhea 18229, 18230; KEGG R00717; MetaNetX MNXR100331

4. Glycolate dehydrogenase (NADP) (GLYCLTDy), EC 1.1.1.79
   Glyoxylate + H+ + NADPH → Glycolate + NADP+  (cytosol)
   Genes: OIDAAP_02858 or OIDAAP_03935 or OIDAAP_04440 or OIDAAP_05933
   Rhea 10992, 10993; KEGG R00465; MetaNetX MNXR100332

Genes: OIDAAP_02612, OIDAAP_01573, OIDAAP_02254, OIDAAP_02858, OIDAAP_03923, OIDAAP_03935, OIDAAP_05933, OIDAAP_04440